# Inositol phosphate metabolism - Acinetobacter sp. P1332
KEGG pathway acpz00562
Organism: Acinetobacter sp. P1332 (Prokaryotes > Bacteria > other Gammaproteobacteria > Acinetobacter)
Projected from a reference pathway through KEGG orthologs, so not all of it need apply to this organism.
Only part of this genome's gene assignments is listed here.
Class: Metabolism > Carbohydrate metabolism

Reactions
* Glycerone phosphate => D-Glyceraldehyde 3-phosphate. D-Glyceraldehyde 3-phosphate <=> Glycerone phosphate (R01015, EC 5.3.1.1). Catalysed by triosephosphate isomerase (TIM): tpiA (ACFN7Z_15845).
